Pentose and glucuronate interconversions - Arthrobacter sp. MN05-02
KEGG pathway artm00040
Organism: Arthrobacter sp. MN05-02 (Prokaryotes > Bacteria > Actinomycetota > Arthrobacter)
Projected from a reference pathway through KEGG orthologs, so not all of it need apply to this organism.
Only part of this genome's gene assignments is listed here.
Class: Metabolism > Carbohydrate metabolism

[Reactions]
- beta-D-Glucuronoside => D-Glucuronate. H2O + beta-D-Glucuronoside <=> D-Glucuronate + Alcohol (R01478, EC 3.2.1.31). Catalysed by beta-glucuronidase: uidA (MN0502_31880).
- D-Glucose 1-phosphate => UDP-glucose. UTP + D-Glucose 1-phosphate <=> Diphosphate + UDP-glucose (R00289, EC 2.7.7.9). Catalysed by UTP--glucose-1-phosphate uridylyltransferase: MN0502_23730.
- D-Mannonate <=> 2-Dehydro-3-deoxy-D-gluconate. D-Mannonate <=> 2-Dehydro-3-deoxy-D-gluconate + H2O (R05606, EC 4.2.1.8). Catalysed by mannonate dehydratase: MN0502_31900.
- L-Xylulose <=> L-Xylulose 1-phosphate. ATP + L-Xylulose <=> ADP + L-Xylulose 1-phosphate (R01902, EC 2.7.1.5). Catalysed by rhamnulokinase: MN0502_31420.
- L-Xylulose <=> L-Lyxose (R01906, EC 5.3.1.-). Catalysed by L-rhamnose isomerase / sugar isomerase: rhaI (MN0502_31400).
- D-Xylose <=> D-Xylulose (R01432, EC 5.3.1.5). Catalysed by xylose isomerase: xylA (MN0502_28420).
- D-Ribulose 5-phosphate <=> D-Xylulose 5-phosphate (R01529, EC 5.1.3.1). Catalysed by ribulose-phosphate 3-epimerase: rpe (MN0502_18280).
- D-Ribitol 5-phosphate <=> D-Ribulose 5-phosphate. D-Ribitol 5-phosphate + NADP+ <=> D-Ribulose 5-phosphate + NADPH + H+ (R01525, EC 1.1.1.405). Catalysed by ribitol-5-phosphate 2-dehydrogenase (NADP+) / D-ribitol-5-phosphate cytidylyltransferase: MN0502_04420.
- D-Ribulose <=> D-Ribulose 5-phosphate. ATP + D-Ribulose <=> ADP + D-Ribulose 5-phosphate (R01526, EC 2.7.1.16). Catalysed by L-ribulokinase: araB (MN0502_03800).
- L-Arabinose <=> L-Ribulose (R01761, EC 5.3.1.4). Catalysed by L-arabinose isomerase: araA_1 (MN0502_03820), araA_2 (MN0502_31330).
- L-Ribulose <=> L-Ribulose 5-phosphate. ATP + L-Ribulose <=> ADP + L-Ribulose 5-phosphate (R02439, EC 2.7.1.16). Catalysed by L-ribulokinase: araB.
- D-Ribitol 5-phosphate <=> CDP-ribitol. CTP + D-Ribitol 5-phosphate <=> Diphosphate + CDP-ribitol (R02921, EC 2.7.7.40). Catalysed by ribitol-5-phosphate 2-dehydrogenase (NADP+) / D-ribitol-5-phosphate cytidylyltransferase: MN0502_04420.
